Vibrio cholerae O395 (ModelSEED/ProjectNotebooks): Glycolysis / Gluconeogenesis
Organism: Vibrio cholerae O395
20 reactions and 29 genes.
The model file names no subsystems; reactions are grouped by the subsystem or pathway that their identifiers have in BiGG, VMH, KEGG or MetaCyc, so a group may be only a fragment of its pathway.

reaction | equation | compartment | EC | gene rule | PMID
rxn00704: alpha-D-Glucose 1-phosphate 1,6-phosphomutase | Glucose-1-phosphate ⇌ D-glucose-6-phosphate | cytosol | 5.4.2.2, 5.4.2.5 | GAP | -
rxn01977: alpha-D-Glucose 6-phosphate ketol-isomerase | D-glucose-6-phosphate ⇌ beta-D-Glucose 6-phosphate | cytosol | 5.1.3.15, 5.3.1.9 | peg_3247 | -
rxn03482: Salicin 6-phosphate glucohydrolase | Salicin-6P + H2O ⇌ Saligenin + beta-D-Glucose 6-phosphate | cytosol | 3.2.1.86 | peg_1642 | -
rxn03481: Arbutin 6-phosphate glucohydrolase | Arbutin-6P + H2O ⇌ Quinol + beta-D-Glucose 6-phosphate | cytosol | 3.2.1.86 | peg_1642 | -
rxn02380: beta-D-Glucose 6-phosphate ketol-isomerase | beta-D-Glucose 6-phosphate ⇌ D-fructose-6-phosphate | cytosol | 5.3.1.9 | peg_3247 | -
rxn00543: Ethanol:NAD+ oxidoreductase | Ethanol + NAD ⇌ NADH + Acetaldehyde + H+ | cytosol | 1.1.1.1, 1.1.1.71 | peg_2268 or peg_3024 or peg_3134 | -
rxn00506: Acetaldehyde:NAD+ oxidoreductase | Acetaldehyde + H2O + NAD → Acetate + NADH + 2 H+ | cytosol | 1.2.1.3, 1.2.1.5 | peg_2081 or peg_1161 or peg_158 | -
rxn00175: Acetate:CoA ligase (AMP-forming) | Acetate + H+ + CoA + ATP ⇌ AMP + PPi + Acetyl-CoA | cytosol | 6.2.1.1 | peg_3182 | -
rxn01871: acetyl-CoA:enzyme N6-(dihydrolipoyl)lysine S-acetyltransferase | Dihydrolipoamide + Acetyl-CoA ⇌ S-Acetyldihydrolipoamide + CoA | cytosol | 2.3.1.12 | peg_2593 | -
rxn02342: 2-(alpha-Hydroxyethyl)thiamine diphosphate:lipoamide | Lipoamide + 2-Hydroxyethyl-ThPP ⇌ TPP + S-Acetyldihydrolipoamide | cytosol | 1.2.4.1 | peg_2594 | -
rxn00011: pyruvate:thiamin diphosphate acetaldehydetransferase | H+ + TPP + Pyruvate → CO2 + 2-Hydroxyethyl-ThPP | cytosol | 1.2.4.1, 2.2.1.6, 4.1.1.1 | peg_2594 or peg_2658 or peg_1898 or peg_2657 or peg_3020 or peg_3019 | -
rxn00148: ATP:pyruvate O2-phosphotransferase | Pyruvate + ATP ⇌ Phosphoenolpyruvate + ADP | cytosol | 2.7.1.40 | peg_2243 or peg_899 or peg_565 | -
rxn00459: 2-Phospho-D-glycerate hydro-lyase | 2-Phospho-D-glycerate ⇌ Phosphoenolpyruvate + H2O | cytosol | 4.2.1.11 | peg_2627 | -
rxn01106: 2-Phospho-D-glycerate 2,3-phosphomutase | 2-Phospho-D-glycerate ⇌ 3-Phosphoglycerate | cytosol | 5.4.2.1, 5.4.2.11, 5.4.2.12 | peg_3216 | -
rxn01100: ATP:3-phospho-D-glycerate 1-phosphotransferase | 3-Phosphoglycerate + H+ + ATP ⇌ ADP + 1,3-Bisphospho-D-glycerate | cytosol | 2.7.2.3 | peg_893 | -
rxn00782: D-Glyceraldehyde-3-phosphate:NADP+ oxidoreductase(phosphorylating) | NADPH + 1,3-Bisphospho-D-glycerate → NADP + Glyceraldehyde3-phosphate + Phosphate | cytosol | 1.2.1.13, 1.2.1.59 | peg_344 | -
rxn00781: D-Glyceraldehyde-3-phosphate:NAD+ oxidoreductase(phosphorylating) | NAD + Glyceraldehyde3-phosphate + Phosphate ⇌ NADH + 1,3-Bisphospho-D-glycerate | cytosol | 1.2.1.12, 1.2.1.59 | peg_1363 or peg_2235 | -
rxn00747: D-Glyceraldehyde-3-phosphate ketol-isomerase | Glyceraldehyde3-phosphate ⇌ Glycerone-phosphate | cytosol | 5.3.1.1 | peg_2821 | -
rxn00247: ATP:oxaloacetate carboxy-lyase (transphosphorylating) | H+ + Oxaloacetate + ATP → Phosphoenolpyruvate + CO2 + ADP | cytosol | 4.1.1.49 | peg_2886 | -
rxn01171: alpha-D-Glucose 1-epimerase | D-Glucose ⇌ beta-D-Glucose | cytosol | 5.1.3.3 | peg_1902 | -